Pathway: Cysteine and methionine metabolism - Burkholderia mallei NCTC 10229
KEGG pathway bml00270
Organism: Burkholderia mallei NCTC 10229 (Prokaryotes > Bacteria > Betaproteobacteria > Burkholderia)
Genes are placed on KEGG's reference pathway by orthology. The organism may not use every step.
Class: Metabolism > Amino acid metabolism

Methionine biosynthesis, aspartate => homoserine => methionine (module M00017, partly present)
1) L-Aspartate => 4-Phospho-L-aspartate. ATP + L-Aspartate <=> ADP + 4-Phospho-L-aspartate (R00480, EC 2.7.2.4). Catalysed by aspartate kinase: BMA10229_A3161.
2) 4-Phospho-L-aspartate => L-Aspartate 4-semialdehyde. L-Aspartate 4-semialdehyde + Orthophosphate + NADP+ <=> 4-Phospho-L-aspartate + NADPH + H+ (R02291, EC 1.2.1.11). Catalysed by aspartate-semialdehyde dehydrogenase: asd (BMA10229_1853).
3) L-Aspartate 4-semialdehyde <=> L-Homoserine. L-Homoserine + NAD+ <=> L-Aspartate 4-semialdehyde + NADH + H+ (R01773, EC 1.1.1.3). Catalysed by homoserine dehydrogenase: hom (BMA10229_A0022). Alternatively: L-Homoserine + NADP+ <=> L-Aspartate 4-semialdehyde + NADPH + H+ (R01775, EC 1.1.1.3). Catalysed by homoserine dehydrogenase: hom.
4) L-Homoserine <=> O-Succinyl-L-homoserine. Succinyl-CoA + L-Homoserine <=> CoA + O-Succinyl-L-homoserine (R01777, EC 2.3.1.46). Catalysed by homoserine O-acetyltransferase/O-succinyltransferase: metX (BMA10229_A2182).
5) O-Succinyl-L-homoserine => L-Cystathionine. Reaction R03260. No gene is listed for this step.
6) From the product of step 3: L-Homoserine => O-Phospho-L-homoserine. Reaction R01771. No gene is listed for this step.
7) O-Phospho-L-homoserine => L-Cystathionine. Reaction R13363. No gene is listed for this step.
8) L-Cystathionine => L-Homocysteine. L-Cystathionine + H2O <=> L-Homocysteine + Ammonia + Pyruvate (R01286, EC 4.4.1.13). Catalysed by cysteine-S-conjugate beta-lyase: metC (BMA10229_A0093).
9) L-Homocysteine => L-Methionine. 5-Methyltetrahydrofolate + L-Homocysteine <=> Tetrahydrofolate + L-Methionine (R00946, EC 2.1.1.13). Catalysed by 5-methyltetrahydrofolate--homocysteine methyltransferase: metH (BMA10229_A1344), BMA10229_A1345. Alternatively: 5-Methyltetrahydropteroyltri-L-glutamate + L-Homocysteine <=> Tetrahydropteroyltri-L-glutamate + L-Methionine (R04405, EC 2.1.1.14). Catalysed by 5-methyltetrahydropteroyltriglutamate--homocysteine methyltransferase: metE (BMA10229_A0988).

Methionine degradation (module M00035, partly present)
1) L-Methionine => S-Adenosyl-L-methionine. Orthophosphate + Diphosphate + S-Adenosyl-L-methionine <=> ATP + L-Methionine + H2O (R00177, EC 2.5.1.6). Catalysed by S-adenosylmethionine synthetase: metK (BMA10229_A2165).
2) S-Adenosyl-L-methionine => S-Adenosyl-L-homocysteine. Reaction R04858. No gene is listed for this step.
3) S-Adenosyl-L-homocysteine => L-Homocysteine. S-Adenosyl-L-homocysteine + H2O <=> Adenosine + L-Homocysteine (R00192, EC 3.13.2.1). Catalysed by adenosylhomocysteinase: ahcY (BMA10229_A1701).
4) L-Serine + L-Homocysteine => L-Cystathionine. Reaction R01290. No gene is listed for this step.

Further reactions
5'-Methylthioadenosine => 5-Methylthio-D-ribose. 5'-Methylthioadenosine + H2O <=> Adenine + 5-Methylthio-D-ribose (R01401, EC 3.2.2.9). Catalysed by adenosylhomocysteine nucleosidase: mtnN (BMA10229_A0420).
5'-Methylthioadenosine => S-Methyl-5-thio-D-ribose 1-phosphate. 5'-Methylthioadenosine + Orthophosphate <=> Adenine + S-Methyl-5-thio-D-ribose 1-phosphate (R01402, EC 2.4.2.28). Catalysed by purine-nucleoside/S-methyl-5'-thioadenosine phosphorylase / adenosine deaminase: BMA10229_A0084.
4-Methylthio-2-oxobutanoic acid => L-Methionine. 4-Methylthio-2-oxobutanoic acid + L-Glutamate <=> L-Methionine + 2-Oxoglutarate (R07396, EC 2.6.1.57). Catalysed by aromatic-amino-acid transaminase: tyrB-2 (BMA10229_0016), tyrB-1 (BMA10229_0798).
S-Adenosyl-L-homocysteine => S-Ribosyl-L-homocysteine. S-Adenosyl-L-homocysteine + H2O <=> S-Ribosyl-L-homocysteine + Adenine (R00194, EC 3.2.2.9). Catalysed by adenosylhomocysteine nucleosidase: mtnN.
L-Serine <=> O-Acetyl-L-serine. L-Serine + Acetyl-CoA <=> O-Acetyl-L-serine + CoA (R00586, EC 2.3.1.30). Catalysed by serine O-acetyltransferase: cysE (BMA10229_A3151), BMA10229_0196, BMA10229_1477.
L-Methionine => Methanethiol. L-Methionine + H2O <=> Methanethiol + Ammonia + 2-Oxobutanoate (R00654, EC 4.4.1.11). Catalysed by methionine-gamma-lyase: BMA10229_0575.
Methanethiol => L-Methionine. O-Acetyl-L-homoserine + Methanethiol <=> L-Methionine + Acetate (R00651, EC 2.5.1.49). Catalysed by O-acetylhomoserine (thiol)-lyase: BMA10229_1188.
S-Adenosyl-L-methionine => N-Acyl-L-homoserine lactone + 5'-Methylthioadenosine. Acyl-[acyl-carrier protein] + S-Adenosyl-L-methionine <=> Acyl-carrier protein + 5'-Methylthioadenosine + N-Acyl-L-homoserine lactone (R08940, EC 2.3.1.184). Catalysed by acyl homoserine lactone synthase: bpsI (BMA10229_0609); acyl homoserine lactone synthase: bpmI (BMA10229_2020).
L-Homoserine => O-Acetyl-L-homoserine. Acetyl-CoA + L-Homoserine <=> CoA + O-Acetyl-L-homoserine (R01776, EC 2.3.1.31). Catalysed by homoserine O-acetyltransferase/O-succinyltransferase: metX.
O-Acetyl-L-homoserine => L-Homocysteine. O-Acetyl-L-homoserine + Hydrogen sulfide <=> L-Homocysteine + Acetate (R01287, EC 2.5.1.49). Catalysed by O-acetylhomoserine (thiol)-lyase: BMA10229_1188.
O-Acetyl-L-homoserine => L-Homocysteine. O-Acetyl-L-homoserine + Thiosulfate + Thioredoxin + H+ <=> L-Homocysteine + Sulfite + Thioredoxin disulfide + Acetate (R02026). Catalysed by O-acetylhomoserine (thiol)-lyase: BMA10229_1188.
2-Oxobutanoate <=> (S)-2-Aminobutanoate. (S)-2-Aminobutanoate + 2-Oxoglutarate <=> 2-Oxobutanoate + L-Glutamate (R10991, EC 2.6.1.42). Catalysed by branched-chain amino acid aminotransferase: ilvE (BMA10229_A2421).
(S)-2-Aminobutanoate => gamma-L-Glutamyl-L-2-aminobutyrate. ATP + L-Glutamate + (S)-2-Aminobutanoate <=> ADP + Orthophosphate + gamma-L-Glutamyl-L-2-aminobutyrate (R10993, EC 6.3.2.2). Catalysed by glutamate---cysteine ligase: gshA_1 (BMA10229_A1403), gshA_2 (BMA10229_A2251).
gamma-L-Glutamyl-L-2-aminobutyrate => Ophthalmate. ATP + gamma-L-Glutamyl-L-2-aminobutyrate + Glycine <=> ADP + Orthophosphate + Ophthalmate (R10994, EC 6.3.2.3). Catalysed by glutathione synthase: gshB (BMA10229_A1404).
O-Succinyl-L-homoserine => L-Homocysteine. O-Succinyl-L-homoserine + Hydrogen sulfide <=> L-Homocysteine + Succinate (R01288, EC 2.5.1.-). Catalysed by O-succinylhomoserine sulfhydrylase: metZ (BMA10229_1865).
L-Cysteine <=> Pyruvate. L-Cysteine + H2O <=> Hydrogen sulfide + Pyruvate + Ammonia (R00782, EC 4.4.1.13). Catalysed by cysteine-S-conjugate beta-lyase: metC.
Mercaptopyruvate => Pyruvate. Mercaptopyruvate + Thioredoxin <=> Hydrogen sulfide + Pyruvate + Thioredoxin disulfide (R03105, EC 2.8.1.2). Catalysed by thiosulfate/3-mercaptopyruvate sulfurtransferase: BMA10229_1700.
D-Cysteine => Pyruvate. D-Cysteine + H2O <=> Hydrogen sulfide + Ammonia + Pyruvate (R01874, EC 4.4.1.15). Catalysed by D-cysteine desulfhydrase: dcyD (BMA10229_A2607).
L-Cystine => Thiocysteine. L-Cystine + H2O <=> Pyruvate + Ammonia + Thiocysteine (R02408, EC 4.4.1.13). Catalysed by cysteine-S-conjugate beta-lyase: metC.
L-Serine => Dehydroalanine. L-Serine <=> Dehydroalanine + H2O (R00590, EC 4.3.1.17). Catalysed by L-serine dehydratase: sdaA (BMA10229_A1546).
O-Phospho-L-serine <=> 3-Phosphonooxypyruvate. O-Phospho-L-serine + 2-Oxoglutarate <=> 3-Phosphonooxypyruvate + L-Glutamate (R04173, EC 2.6.1.52). Catalysed by phosphoserine aminotransferase: serC-2 (BMA10229_A3187), serC-1 (BMA10229_A0951).
3-Phosphonooxypyruvate <=> 3-Phospho-D-glycerate. 3-Phospho-D-glycerate + NAD+ <=> 3-Phosphonooxypyruvate + NADH + H+ (R01513, EC 1.1.1.95). Catalysed by D-3-phosphoglycerate dehydrogenase / 2-oxoglutarate reductase: BMA10229_A2269.
1-Aminocyclopropane-1-carboxylate => 2-Oxobutanoate. 1-Aminocyclopropane-1-carboxylate + H2O <=> 2-Oxobutanoate + Ammonia (R00997, EC 3.5.99.7). Catalysed by 1-aminocyclopropane-1-carboxylate deaminase: BMA10229_0218.
O-Acetyl-L-serine => S-Sulfo-L-cysteine. O-Acetyl-L-serine + Thiosulfate <=> S-Sulfo-L-cysteine + Acetate (R03132, EC 2.5.1.144). Catalysed by S-sulfo-L-cysteine synthase (O-acetyl-L-serine-dependent): cysM (BMA10229_A0938).
L-Methionine S-oxide => L-Methionine. L-Methionine + Thioredoxin disulfide + H2O <=> L-Methionine S-oxide + Thioredoxin (R02025, EC 1.8.4.14). Catalysed by L-methionine (R)-S-oxide reductase: BMA10229_A2829.
(2R)-3-Sulfolactate <=> 3-Sulfopyruvate. (2R)-3-Sulfolactate + NAD+ <=> 3-Sulfopyruvate + NADH + H+ (R07136, EC 1.1.1.37). Catalysed by malate dehydrogenase: mdh (BMA10229_1826).
